# Cardiolipin Biosynthesis CL(12:0/i-16:0/i-16:0/i-20:0) (SMP0268698)

Organism: Mus musculus
Category: Metabolite Pathway / Metabolic

## Summary
Cardiolipin (CL) is an important component of the inner mitochondrial membrane where it constitutes about 20% of the total lipid composition. It is essential for the optimal function of numerous enzymes that are involved in mitochondrial energy metabolism (Wikipedia). Cardiolipin biosynthesis occurs mainly in the mitochondria, but there also exists an alternative synthesis route for CDP-diacylglycerol that takes place in the endoplasmic reticulum. This second route may supplement this pathway. All membrane-localized enzymes are coloured dark green in the image. First, dihydroxyacetone phosphate (or glycerone phosphate) from glycolysis is used by the cytosolic enzyme glycerol-3-phosphate dehydrogenase [NAD(+)] to synthesize sn-glycerol 3-phosphate. Second, the mitochondrial outer membrane enzyme glycerol-3-phosphate acyltransferase esterifies an acyl-group to the sn-1 position of sn-glycerol 3-phosphate to form 1-acyl-sn-glycerol 3-phosphate (lysophosphatidic acid or LPA). Third, the enzyme 1-acyl-sn-glycerol-3-phosphate acyltransferase converts LPA into phosphatidic acid (PA or 1,2-diacyl-sn-glycerol 3-phosphate) by esterifying an acyl-group to the sn-2 position of the glycerol backbone. PA is then transferred to the inner mitochondrial membrane to continue cardiolipin synthesis. Fourth, magnesium-dependent phosphatidate cytidylyltransferase catalyzes the conversion of PA into CDP-diacylglycerol. Fifth, CDP-diacylglycerol--glycerol-3-phosphate 3-phosphatidyltransferase synthesizes phosphatidylglycerophosphate (PGP). Sixth, phosphatidylglycerophosphatase and protein-tyrosine phosphatase dephosphorylates PGP to form phosphatidylglycerol (PG). Last, cardiolipin synthase catalyzes the synthesis of cardiolipin by transferring a phosphatidyl group from a second CDP-diacylglycerol to PG. It requires a divalent metal cation cofactor.

## Reactions among these elements
1. Dihydroxyacetone phosphate + NADH => Glycerol 3-phosphate + NAD; catalysed by Glycerol-3-phosphate dehydrogenase [NAD(+)], cytoplasmic (Gpd1)
2. Lauroyl-CoA + Glycerol 3-phosphate => Coenzyme A + LysoPA(12:0/0:0); catalysed by Glycerol-3-phosphate acyltransferase (Gpam), glycerol-3-phosphate acyltransferase

## Proteins
Glycerol-3-phosphate dehydrogenase [NAD(+)], cytoplasmic (Gpd1, P13707); Glycerol-3-phosphate dehydrogenase [NAD(+)], cytoplasmic (Gpd1, Q5DTS5); 1-Acyl-sn-glycerol-3-phosphate acyltransferase epsilon (Agpat5, Q9D1E8); 1-acyl-sn-glycerol-3-phosphate acyltransferase epsilon (Agpat5, Q8CGN6); Phosphatidate cytidylyltransferase 2 (Cds2, Q99L43); Phosphatidate cytidylyltransferase 2 (Cds2, Q6NSU1); CDP-diacylglycerol--glycerol-3-phosphate 3-phosphatidyltransferase, mitochondrial (Pgs1, Q8BHF7); CDP-diacylglycerol--glycerol-3-phosphate 3-phosphatidyltransferase, mitochondrial (Pgs1, Q8R4R7); Phosphatidylglycerophosphatase and protein-tyrosine phosphatase 1 (Ptpmt1, Q66GT5); Phosphatidylglycerophosphatase and protein-tyrosine phosphatase 1 (Ptpmt1, Q9D622); Glycerol-3-phosphate acyltransferase; Cardiolipin synthase

## Genes in the diagram
Gpam, Crls1

## Metabolites
CDP-DG(i-16:0/i-20:0); Coenzyme A; Cytidine monophosphate; Cytidine triphosphate; Dihydroxyacetone phosphate; Glycerol 3-phosphate; Hydrogen Ion; Isohexadecanoyl-CoA; Lauroyl-CoA; LysoPA(12:0/0:0); NAD; NADH; PG(16:0/16:0); Phosphate; Pyrophosphate; Water

## References
PMID 3027100, PMID 3755721, PMID 3015943, PMID 1721057, PMID 16682971, PMID 16141072